Purine metabolism in an organism or community that the file does not name
Subsystem of bin_45 (msysbio/microbetag), a genome-scale metabolic model of an organism or community that the file does not name. It holds 18 reactions and 6 genes.
The model file names no subsystems; reactions are grouped by the subsystem or pathway that their identifiers have in BiGG, VMH, KEGG or MetaCyc, so a group may be only a fragment of its pathway.

1. guanosine-3',5'-bis(diphosphate) 3'-diphosphohydrolase (rxn00242_c0), EC 3.1.7.2
   Guanosine 3',5'-bis(diphosphate) + H2O -> GDP + PPi  (cytosol)
   Genes: bin_45.peg.299

2. ATP:AMP phosphotransferase (rxn00097_c0), EC 2.7.4.3
   AMP + ATP + H+ <-> 2 ADP  (cytosol)
   Genes: bin_45.peg.722

3. ATP:GDP phosphotransferase (rxn00237_c0), EC 2.7.4.6
   ATP + GDP <-> ADP + GTP  (cytosol)
   Genes: bin_45.peg.786

4. ATP:IDP phosphotransferase (rxn00515_c0), EC 2.7.4.6
   IDP + ATP <-> ITP + ADP  (cytosol)
   Genes: bin_45.peg.786

5. 2'-Deoxyadenosine 5'-diphosphate:oxidized-thioredoxin 2'-oxidoreductase (rxn05231_c0), EC 1.17.4.1
   ADP + trdrd -> dADP + H2O + trdox  (cytosol)
   Genes: bin_45.peg.862 or bin_45.peg.860

6. ATP:dAMP phosphotransferase (rxn01127_c0), EC 2.7.4.11, 2.7.4.3
   dAMP + ATP + H+ <-> ADP + dADP  (cytosol)
   Genes: bin_45.peg.722

7. dATP:pyruvate 2-O-phosphotransferase (rxn00840_c0), EC 2.7.1.40
   dATP + Pyruvate <-> Phosphoenolpyruvate + H+ + dADP  (cytosol)
   Genes: bin_45.peg.193

8. dGTP:pyruvate 2-O-phosphotransferase (rxn01354_c0), EC 2.7.1.40
   dGTP + Pyruvate <-> dGDP + Phosphoenolpyruvate + H+  (cytosol)
   Genes: bin_45.peg.193

9. ATP:dGDP phosphotransferase (rxn01353_c0), EC 2.7.4.6
   ATP + dGDP <-> ADP + dGTP  (cytosol)
   Genes: bin_45.peg.786

10. ATP:dADP phosphotransferase (rxn00839_c0), EC 2.7.4.6
   ATP + dADP <-> ADP + dATP  (cytosol)
   Genes: bin_45.peg.786

11. GTP:pyruvate 2-O-phosphotransferase (rxn00304_c0), EC 2.7.1.40
   Pyruvate + GTP -> GDP + Phosphoenolpyruvate + H+  (cytosol)
   Genes: bin_45.peg.193

12. ATP:GTP 3'-diphosphotransferase (rxn00303_c0), EC 2.7.6.5
   ATP + GTP -> Guanosine 5'-triphosphate,3'-diphosphate + AMP + 2 H+  (cytosol)
   Genes: bin_45.peg.299

13. 2'-Deoxyguanosine 5'-diphosphate:oxidized-thioredoxin 2'-oxidoreductase (rxn05233_c0), EC 1.17.4.1
   GDP + trdrd -> H2O + dGDP + trdox  (cytosol)
   Genes: bin_45.peg.862 or bin_45.peg.860

14. ATP:dIDP phosphotransferase (rxn02517_c0), EC 2.7.4.6
   dIDP + ATP <-> dITP + ADP  (cytosol)
   Genes: bin_45.peg.786

15. rxn04457 (rxn04457_c0)
   5-Hydroxy-2-oxo-4-ureido-2,5-dihydro-1H-imidazole-5-carboxylate -> (R)-Allantoin + CO2  (cytosol)

16. AMP phosphoribohydrolase (rxn00131_c0), EC 3.2.2.4
   Adenine + ribose-5-phosphate -> H2O + AMP  (cytosol)

17. ATP:adenosine 5'-phosphotransferase (rxn00134_c0), EC 2.7.1.20, 2.7.1.74
   Adenosine + ATP -> ADP + AMP + H+  (cytosol)

18. ATP:GMP phosphotransferase (rxn00239_c0), EC 2.7.4.8
   ATP + H+ + GMP -> ADP + GDP  (cytosol)

Genes: bin_45.peg.299, bin_45.peg.722, bin_45.peg.193, bin_45.peg.786, bin_45.peg.862, bin_45.peg.860